Xenobiotics metabolism in Streptococcus agalactiae CCUG 37738
Subsystem of AGORA2 Streptococcus agalactiae CCUG 37738, a genome-scale metabolic model of Streptococcus agalactiae CCUG 37738, version 2.01. It holds 26 reactions and 22 genes.

- Aldophosphamide + H+ + NADH <=> Alcophosphamide + NAD+ in the cytosol. alcophosphamide:NAD+ oxidoreductase, encoded by SAG0061_RS121390 or SAG0061_RS114785 or SAG0061_RS114790 or QOR44_RS07990 [WP_001200719.1].
- H2O + NAD+ + o-Formylbenzoic acid <=> 2 H+ + NADH + Phthalate in the cytosol. 2-carboxybenzaldehyde dehydrogenase, encoded by WP_000542446.1 or SAG0061_RS120695.
- cis-3-Chloro-2-propene-1-ol + NAD+ <=> cis-3-Chloroallyl aldehyde + H+ + NADH in the cytosol. cis-3-Chloro-2-propene-1-ol:NAD+ oxidoreductase, encoded by SAG0061_RS114790 or QOR44_RS07990 [WP_001200719.1] or SAG0061_RS121390 or SAG0061_RS114785.
- Cyclopropylmelamine + H2O + H+ <=> N-Cyclopropylammeline + Ammonium in the cytosol. Cyromazine hydrolase, encoded by SAG0061_RS118345.
- N-Cyclopropylammeline + H2O + H+ <=> N-Cyclopropylammelide + Ammonium in the cytosol. N-Cyclopropylammeline Hydrolase, encoded by SAG0061_RS118345.
- N-Cyclopropylammelide + H2O + H+ <=> Cyanuric acid + Cyclopropylamine in the cytosol. N-Cyclopropylammelide Hydrolase, encoded by SAG0061_RS118345.
- Dichloromethane + H2O <=> 2 Hydrochloric Acid + formaldehyde in the cytosol. Dichloromethane chloride-lyase (chloride-hydrolysing), encoded by SAG0061_RS119480 or WP_000149079.1.
- formaldehyde + Mycothiol + NAD+ <=> H+ + NADH + S-Formylmycothiol in the cytosol. formaldehyde:NAD+ oxidoreductase (mycothiol-formylating), encoded by WP_000542446.1 or SAG0061_RS120695.
- 5-Deoxy-5-fluorocytidine + H2O + H+ <=> 5-Deoxy-5-fluorouridine + Ammonium in the cytosol. 5-deoxy-5-fluorocytidine aminohydrolase, encoded by SAG0061_RS116015.
- N-Formimino-L-aspartate <=> H2O + Imidazolone acetate in the cytosol. N-Formimino-L-aspartate hydroxylase, encoded by SAG0061_RS117930.
- 5-Fluorouracil + H+ + 5-Phospho-alpha-D-ribose 1-diphosphate <=> 5-Fluorouridine monophosphate + Diphosphate in the cytosol. 5-fluorouridine monophosphate:diphosphate phospho-alpha-D-ribosyl-transferase, encoded by SAG0061_RS114925 or WP_000220683.1.
- epsilon-Caprolactam + H2O <=> 6-Aminohexanoate in the cytosol. 2-Hydroxy-cyclohexan-1-one amidohydrolase, encoded by SAG0061_RS117930.
- Chloral Hydrate + H+ + NADH => Trichloroethanol + H2O + NAD+ in the cytosol. Trichloroethanol:NAD+ Oxidoreductase (EC 1.1.1.1), encoded by SAG0061_RS114785 or SAG0061_RS121390 or QOR44_RS07990 [WP_001200719.1] or SAG0061_RS114790. KEGG R07105.
- 2-Hydroxy-4-hydroxymethyl-benzaldehyde + H2O + NAD+ <=> 4-Hydroxymethylsalicylate + 2 H+ + NADH in the cytosol. 4-Hydroxymethylsalicylaldehyde: NAD+ Oxidoreductase, encoded by SAG0061_RS120695 or WP_000542446.1.
- 1-Hydroxy-2-naphthaldehyde + H2O + NAD+ <=> 1-Hydroxy-2-naphthoate + 2 H+ + NADH in the cytosol. 1-Hydroxy-2-naphthaldehyde: NAD+ Oxidoreductase, encoded by WP_000542446.1 or SAG0061_RS120695.
- 4-Hydroxy-5-phenyltetrahydro-1,3-oxazin-2-one + NAD+ <=> 5-Phenyl-1,3-oxazinane-2,4-dione + H+ + NADH in the cytosol. 4-hydroxy-5-phenyltetrahydro-1,3-oxazin-2-one:NAD+ oxidoreductase, encoded by SAG0061_RS114790 or QOR44_RS07990 [WP_001200719.1] or SAG0061_RS114785 or SAG0061_RS121390.
- ATP + Deoxy-5-methylcytidylate <=> 5-Methyldeoxycytidine diphosphate + ADP in the cytosol. ATP:5-methyldeoxycytidine-5-phosphate phosphotransferase, encoded by pyrH [WP_000433491.1].
- H2O + 2-Hydroxy-3-methylbenzaldehyde + NAD+ <=> 3-Methylsalicylate + 2 H+ + NADH in the cytosol. 3-Methylsalicylaldehyde: NAD+ Oxidoreductase, encoded by SAG0061_RS120695 or WP_000542446.1.
- 1-Naphthaldehyde + H2O + NAD+ <=> alpha-Naphthoic acid + 2 H+ + NADH in the cytosol. 1-Naphthaldehyde: NAD+ Oxidoreductase, encoded by WP_000542446.1 or SAG0061_RS120695.
- 2-Naphthaldehyde + H2O + NAD+ <=> beta-Naphthoic acid + 2 H+ + NADH in the cytosol. 2-Naphthaldehyde: NAD+ Oxidoreductase, encoded by SAG0061_RS120695 or WP_000542446.1.
- 2-Phenyl-1,3-propanediol monocarbamate + NAD+ <=> 3-Carbamoyl-2-phenylpropionaldehyde + H+ + NADH in the cytosol. 2-phenyl-1,3-propanediol monocarbamate:NAD+ oxidoreductase, encoded by SAG0061_RS114785 or SAG0061_RS121390 or QOR44_RS07990 [WP_001200719.1] or SAG0061_RS114790.
- ATP + Streptomycin <=> ADP + Streptomycin 6-phosphate in the cytosol. ATP:streptomycin 6-phosphotransferase, encoded by SAG0061_RS113485 or WP_000909526.1.
- H2O + Triacetate lactone <=> Triacetate in the cytosol. Triacetolactone lactonohydrolase, encoded by SAG0061_RS114850.
- NAD+ + trans-3-Chloro-2-propene-1-ol <=> H+ + NADH + trans-3-Chloroallyl aldehyde in the cytosol. trans-3-Chloro-2-propene-1-ol:NAD+ oxidoreductase, encoded by SAG0061_RS121390 or SAG0061_RS114785 or QOR44_RS07990 [WP_001200719.1] or SAG0061_RS114790.
- 6-Thioinosine 5-monophosphate + H2O + NAD+ <=> 6-Thioxanthine 5-monophosphate + H+ + NADH in the cytosol. 6-thioinosine 5-monophosphate:NAD+ oxidoreductase, encoded by guaB [WP_000073440.1].
- ATP + Viomycin <=> ADP + H+ + O-Phosphoviomycin in the cytosol. ATP:viomycin O-phosphotransferase, encoded by WP_000744293.1 or WP_000833757.1 or WP_025194628.1 or SAG0061_RS116710.